# Fatty acid metabolism - Cognaticolwellia beringensis
KEGG pathway cber01212
Organism: Cognaticolwellia beringensis (Prokaryotes > Bacteria > other Gammaproteobacteria > Cognaticolwellia)
The steps and any description are KEGG's general ones. This genome's genes are matched to them by orthology.
Class: Pathway map

[Fatty acid biosynthesis, elongation (module M00083, complete in this genome)]
Step 1: Acetyl-[acyl-carrier protein] + Malonyl-[acyl-carrier protein] => Acetoacetyl-[acp]. Acetyl-[acyl-carrier protein] + Malonyl-[acyl-carrier protein] <=> Acetoacetyl-[acp] + CO2 + Acyl-carrier protein (R04355, EC 2.3.1.179, 2.3.1.41). Catalysed by 3-oxoacyl-[acyl-carrier-protein] synthase I: B5D82_13025; 3-oxoacyl-[acyl-carrier-protein] synthase II: fabF (B5D82_18530).
Step 2: Acetoacetyl-[acp] => (3R)-3-Hydroxybutanoyl-[acyl-carrier protein]. (3R)-3-Hydroxybutanoyl-[acyl-carrier protein] + NADP+ <=> Acetoacetyl-[acp] + NADPH + H+ (R04533, EC 1.1.1.100). Catalysed by 3-oxoacyl-[acyl-carrier protein] reductase: B5D82_03530, fabG (B5D82_06125), B5D82_11115, B5D82_11200, B5D82_11340, fabG (B5D82_18540).
Step 3: (3R)-3-Hydroxybutanoyl-[acyl-carrier protein] => But-2-enoyl-[acyl-carrier protein]. (3R)-3-Hydroxybutanoyl-[acyl-carrier protein] <=> But-2-enoyl-[acyl-carrier protein] + H2O (R04428, EC 4.2.1.59). Catalysed by 3-hydroxyacyl-[acyl-carrier protein] dehydratase / trans-2-decenoyl-[acyl-carrier protein] isomerase: B5D82_18695; 3-hydroxyacyl-[acyl-carrier-protein] dehydratase: fabZ (B5D82_16350).
Step 4: But-2-enoyl-[acyl-carrier protein] => Butyryl-[acp]. Butyryl-[acp] + NAD+ <=> But-2-enoyl-[acyl-carrier protein] + NADH + H+ (R04429, EC 1.3.1.9). Catalysed by enoyl-[acyl-carrier protein] reductase / trans-2-enoyl-CoA reductase (NAD+): B5D82_02745.
Step 5: Butyryl-[acp] + Malonyl-[acyl-carrier protein] => 3-Oxohexanoyl-[acp]. Butyryl-[acp] + Malonyl-[acyl-carrier protein] <=> 3-Oxohexanoyl-[acp] + CO2 + Acyl-carrier protein (R04952, EC 2.3.1.179, 2.3.1.41). Catalysed by 3-oxoacyl-[acyl-carrier-protein] synthase I: B5D82_13025; 3-oxoacyl-[acyl-carrier-protein] synthase II: fabF.
Step 6: 3-Oxohexanoyl-[acp] => (3R)-3-Hydroxyhexanoyl-[acyl-carrier protein]. (3R)-3-Hydroxyhexanoyl-[acyl-carrier protein] + NADP+ <=> 3-Oxohexanoyl-[acp] + NADPH + H+ (R04953, EC 1.1.1.100). Catalysed by 3-oxoacyl-[acyl-carrier protein] reductase: B5D82_03530, fabG, B5D82_11115, B5D82_11200, B5D82_11340.
Step 7: (3R)-3-Hydroxyhexanoyl-[acyl-carrier protein] => trans-Hex-2-enoyl-[acp]. (3R)-3-Hydroxyhexanoyl-[acyl-carrier protein] <=> trans-Hex-2-enoyl-[acp] + H2O (R04954, EC 4.2.1.59). Catalysed by 3-hydroxyacyl-[acyl-carrier protein] dehydratase / trans-2-decenoyl-[acyl-carrier protein] isomerase: B5D82_18695; 3-hydroxyacyl-[acyl-carrier-protein] dehydratase: fabZ.
Step 8: trans-Hex-2-enoyl-[acp] => Hexanoyl-[acp]. Hexanoyl-[acp] + NAD+ <=> trans-Hex-2-enoyl-[acp] + NADH + H+ (R04955, EC 1.3.1.9). Catalysed by enoyl-[acyl-carrier protein] reductase / trans-2-enoyl-CoA reductase (NAD+): B5D82_02745.
Step 9: Hexanoyl-[acp] + Malonyl-[acyl-carrier protein] => 3-Oxooctanoyl-[acp]. Hexanoyl-[acp] + Malonyl-[acyl-carrier protein] <=> 3-Oxooctanoyl-[acp] + CO2 + Acyl-carrier protein (R04957, EC 2.3.1.179, 2.3.1.41). Catalysed by 3-oxoacyl-[acyl-carrier-protein] synthase I: B5D82_13025; 3-oxoacyl-[acyl-carrier-protein] synthase II: fabF.
Step 10: 3-Oxooctanoyl-[acp] => (3R)-3-Hydroxyoctanoyl-[acyl-carrier protein]. (3R)-3-Hydroxyoctanoyl-[acyl-carrier protein] + NADP+ <=> 3-Oxooctanoyl-[acp] + NADPH + H+ (R04536, EC 1.1.1.100). Catalysed by 3-oxoacyl-[acyl-carrier protein] reductase: B5D82_03530, fabG, B5D82_11115, B5D82_11200, B5D82_11340.
Step 11: (3R)-3-Hydroxyoctanoyl-[acyl-carrier protein] => trans-Oct-2-enoyl-[acp]. (3R)-3-Hydroxyoctanoyl-[acyl-carrier protein] <=> trans-Oct-2-enoyl-[acp] + H2O (R04537, EC 4.2.1.59). Catalysed by 3-hydroxyacyl-[acyl-carrier protein] dehydratase / trans-2-decenoyl-[acyl-carrier protein] isomerase: B5D82_18695; 3-hydroxyacyl-[acyl-carrier-protein] dehydratase: fabZ.
Step 12: trans-Oct-2-enoyl-[acp] => Octanoyl-[acp]. Octanoyl-[acp] + NAD+ <=> trans-Oct-2-enoyl-[acp] + NADH + H+ (R04958, EC 1.3.1.9). Catalysed by enoyl-[acyl-carrier protein] reductase / trans-2-enoyl-CoA reductase (NAD+): B5D82_02745.
Step 13: Octanoyl-[acp] + Malonyl-[acyl-carrier protein] => 3-Oxodecanoyl-[acp]. Octanoyl-[acp] + Malonyl-[acyl-carrier protein] <=> 3-Oxodecanoyl-[acp] + CO2 + Acyl-carrier protein (R04960, EC 2.3.1.179, 2.3.1.41). Catalysed by 3-oxoacyl-[acyl-carrier-protein] synthase I: B5D82_13025; 3-oxoacyl-[acyl-carrier-protein] synthase II: fabF.
Step 14: 3-Oxodecanoyl-[acp] => (3R)-3-Hydroxydecanoyl-[acyl-carrier protein]. (3R)-3-Hydroxydecanoyl-[acyl-carrier protein] + NADP+ <=> 3-Oxodecanoyl-[acp] + NADPH (R04534, EC 1.1.1.100). Catalysed by 3-oxoacyl-[acyl-carrier protein] reductase: B5D82_03530, fabG, B5D82_11115, B5D82_11200, B5D82_11340.
Step 15: (3R)-3-Hydroxydecanoyl-[acyl-carrier protein] => trans-Dec-2-enoyl-[acp]. (3R)-3-Hydroxydecanoyl-[acyl-carrier protein] <=> trans-Dec-2-enoyl-[acp] + H2O (R04535, EC 4.2.1.59). Catalysed by 3-hydroxyacyl-[acyl-carrier protein] dehydratase / trans-2-decenoyl-[acyl-carrier protein] isomerase: B5D82_18695; 3-hydroxyacyl-[acyl-carrier-protein] dehydratase: fabZ.
Step 16: trans-Dec-2-enoyl-[acp] => Decanoyl-[acp]. Decanoyl-[acp] + NAD+ <=> trans-Dec-2-enoyl-[acp] + NADH + H+ (R04961, EC 1.3.1.9). Catalysed by enoyl-[acyl-carrier protein] reductase / trans-2-enoyl-CoA reductase (NAD+): B5D82_02745.
Step 17: Decanoyl-[acp] + Malonyl-[acyl-carrier protein] => 3-Oxododecanoyl-[acp]. Decanoyl-[acp] + Malonyl-[acyl-carrier protein] <=> 3-Oxododecanoyl-[acp] + CO2 + Acyl-carrier protein (R04963, EC 2.3.1.179, 2.3.1.41). Catalysed by 3-oxoacyl-[acyl-carrier-protein] synthase I: B5D82_13025; 3-oxoacyl-[acyl-carrier-protein] synthase II: fabF.
Step 18: 3-Oxododecanoyl-[acp] => (3R)-3-Hydroxydodecanoyl-[acyl-carrier protein]. (3R)-3-Hydroxydodecanoyl-[acyl-carrier protein] + NADP+ <=> 3-Oxododecanoyl-[acp] + NADPH + H+ (R04964, EC 1.1.1.100). Catalysed by 3-oxoacyl-[acyl-carrier protein] reductase: B5D82_03530, fabG, B5D82_11115, B5D82_11200, B5D82_11340.
Step 19: (3R)-3-Hydroxydodecanoyl-[acyl-carrier protein] => trans-Dodec-2-enoyl-[acp]. (3R)-3-Hydroxydodecanoyl-[acyl-carrier protein] <=> trans-Dodec-2-enoyl-[acp] + H2O (R04965, EC 4.2.1.59). Catalysed by 3-hydroxyacyl-[acyl-carrier protein] dehydratase / trans-2-decenoyl-[acyl-carrier protein] isomerase: B5D82_18695; 3-hydroxyacyl-[acyl-carrier-protein] dehydratase: fabZ.
Step 20: trans-Dodec-2-enoyl-[acp] => Dodecanoyl-[acyl-carrier protein]. Dodecanoyl-[acyl-carrier protein] + NAD+ <=> trans-Dodec-2-enoyl-[acp] + NADH + H+ (R04724, EC 1.3.1.9). Catalysed by enoyl-[acyl-carrier protein] reductase / trans-2-enoyl-CoA reductase (NAD+): B5D82_02745.
Step 21: Dodecanoyl-[acyl-carrier protein] + Malonyl-[acyl-carrier protein] => 3-Oxotetradecanoyl-[acp]. Dodecanoyl-[acyl-carrier protein] + Malonyl-[acyl-carrier protein] <=> 3-Oxotetradecanoyl-[acp] + CO2 + Acyl-carrier protein (R04726, EC 2.3.1.179, 2.3.1.41). Catalysed by 3-oxoacyl-[acyl-carrier-protein] synthase I: B5D82_13025; 3-oxoacyl-[acyl-carrier-protein] synthase II: fabF.
Step 22: 3-Oxotetradecanoyl-[acp] => (3R)-3-Hydroxytetradecanoyl-[acyl-carrier protein]. (3R)-3-Hydroxytetradecanoyl-[acyl-carrier protein] + NADP+ <=> 3-Oxotetradecanoyl-[acp] + NADPH + H+ (R04566, EC 1.1.1.100). Catalysed by 3-oxoacyl-[acyl-carrier protein] reductase: B5D82_03530, fabG, B5D82_11115, B5D82_11200, B5D82_11340.
Step 23: (3R)-3-Hydroxytetradecanoyl-[acyl-carrier protein] => trans-Tetradec-2-enoyl-[acp]. (3R)-3-Hydroxytetradecanoyl-[acyl-carrier protein] <=> trans-Tetradec-2-enoyl-[acp] + H2O (R04568, EC 4.2.1.59). Catalysed by 3-hydroxyacyl-[acyl-carrier protein] dehydratase / trans-2-decenoyl-[acyl-carrier protein] isomerase: B5D82_18695; 3-hydroxyacyl-[acyl-carrier-protein] dehydratase: fabZ.
Step 24: trans-Tetradec-2-enoyl-[acp] => Tetradecanoyl-[acp]. Tetradecanoyl-[acp] + NAD+ <=> trans-Tetradec-2-enoyl-[acp] + NADH + H+ (R04966, EC 1.3.1.9). Catalysed by enoyl-[acyl-carrier protein] reductase / trans-2-enoyl-CoA reductase (NAD+): B5D82_02745.
Step 25: Tetradecanoyl-[acp] + Malonyl-[acyl-carrier protein] => 3-Oxohexadecanoyl-[acp]. Tetradecanoyl-[acp] + Malonyl-[acyl-carrier protein] <=> 3-Oxohexadecanoyl-[acp] + CO2 + Acyl-carrier protein (R04968, EC 2.3.1.179, 2.3.1.41). Catalysed by 3-oxoacyl-[acyl-carrier-protein] synthase I: B5D82_13025; 3-oxoacyl-[acyl-carrier-protein] synthase II: fabF.
Step 26: 3-Oxohexadecanoyl-[acp] => (3R)-3-Hydroxypalmitoyl-[acyl-carrier protein]. (3R)-3-Hydroxypalmitoyl-[acyl-carrier protein] + NADP+ <=> 3-Oxohexadecanoyl-[acp] + NADPH + H+ (R04543, EC 1.1.1.100). Catalysed by 3-oxoacyl-[acyl-carrier protein] reductase: B5D82_03530, fabG, B5D82_11115, B5D82_11200, B5D82_11340.
Step 27: (3R)-3-Hydroxypalmitoyl-[acyl-carrier protein] => trans-Hexadec-2-enoyl-[acp]. (3R)-3-Hydroxypalmitoyl-[acyl-carrier protein] <=> trans-Hexadec-2-enoyl-[acp] + H2O (R04544, EC 4.2.1.59). Catalysed by 3-hydroxyacyl-[acyl-carrier protein] dehydratase / trans-2-decenoyl-[acyl-carrier protein] isomerase: B5D82_18695; 3-hydroxyacyl-[acyl-carrier-protein] dehydratase: fabZ.
Step 28: trans-Hexadec-2-enoyl-[acp] => Hexadecanoyl-[acp]. Hexadecanoyl-[acp] + NAD+ <=> trans-Hexadec-2-enoyl-[acp] + NADH + H+ (R04969, EC 1.3.1.9). Catalysed by enoyl-[acyl-carrier protein] reductase / trans-2-enoyl-CoA reductase (NAD+): B5D82_02745.

[beta-Oxidation (module M00087, complete in this genome)]
Step 1: Palmitoyl-CoA => trans-Hexadec-2-enoyl-CoA. Palmitoyl-CoA + FAD <=> trans-Hexadec-2-enoyl-CoA + FADH2 (R01279, EC 1.3.8.7, 1.3.99.-). Catalysed by acyl-CoA dehydrogenase: B5D82_17950; acyl-CoA dehydrogenase: fadE (B5D82_19360).
Step 2: trans-Hexadec-2-enoyl-CoA <=> (S)-3-Hydroxyhexadecanoyl-CoA. (S)-3-Hydroxyhexadecanoyl-CoA <=> trans-Hexadec-2-enoyl-CoA + H2O (R04738, EC 4.2.1.17). Catalysed by enoyl-CoA hydratase: B5D82_11035; 3-hydroxyacyl-CoA dehydrogenase / enoyl-CoA hydratase / 3-hydroxybutyryl-CoA epimerase: B5D82_02050; 3-hydroxyacyl-CoA dehydrogenase / enoyl-CoA hydratase / 3-hydroxybutyryl-CoA epimerase / enoyl-CoA isomerase: B5D82_10725.
Step 3: (S)-3-Hydroxyhexadecanoyl-CoA <=> 3-Oxopalmitoyl-CoA. (S)-3-Hydroxyhexadecanoyl-CoA + NAD+ <=> 3-Oxopalmitoyl-CoA + NADH + H+ (R04737, EC 1.1.1.35). Catalysed by 3-hydroxyacyl-CoA dehydrogenase / enoyl-CoA hydratase / 3-hydroxybutyryl-CoA epimerase: B5D82_02050; 3-hydroxyacyl-CoA dehydrogenase / enoyl-CoA hydratase / 3-hydroxybutyryl-CoA epimerase / enoyl-CoA isomerase: B5D82_10725; 3-hydroxyacyl-CoA dehydrogenase: B5D82_05430, B5D82_10985.
Step 4: 3-Oxopalmitoyl-CoA <=> Tetradecanoyl-CoA + Acetyl-CoA. Tetradecanoyl-CoA + Acetyl-CoA <=> CoA + 3-Oxopalmitoyl-CoA (R03991, EC 2.3.1.16). Catalysed by acetyl-CoA acyltransferase: fadI (B5D82_02045), B5D82_10730.
Step 5: Tetradecanoyl-CoA => trans-Tetradec-2-enoyl-CoA. Tetradecanoyl-CoA + FAD <=> trans-Tetradec-2-enoyl-CoA + FADH2 (R03990, EC 1.3.8.7, 1.3.99.-). Catalysed by acyl-CoA dehydrogenase: B5D82_17950; acyl-CoA dehydrogenase: fadE.
Step 6: trans-Tetradec-2-enoyl-CoA <=> (S)-3-Hydroxytetradecanoyl-CoA. (S)-3-Hydroxytetradecanoyl-CoA <=> trans-Tetradec-2-enoyl-CoA + H2O (R04740, EC 4.2.1.17). Catalysed by enoyl-CoA hydratase: B5D82_11035; 3-hydroxyacyl-CoA dehydrogenase / enoyl-CoA hydratase / 3-hydroxybutyryl-CoA epimerase: B5D82_02050; 3-hydroxyacyl-CoA dehydrogenase / enoyl-CoA hydratase / 3-hydroxybutyryl-CoA epimerase / enoyl-CoA isomerase: B5D82_10725.
Step 7: (S)-3-Hydroxytetradecanoyl-CoA <=> 3-Oxotetradecanoyl-CoA. (S)-3-Hydroxytetradecanoyl-CoA + NAD+ <=> 3-Oxotetradecanoyl-CoA + NADH (R04739, EC 1.1.1.35). Catalysed by 3-hydroxyacyl-CoA dehydrogenase / enoyl-CoA hydratase / 3-hydroxybutyryl-CoA epimerase: B5D82_02050; 3-hydroxyacyl-CoA dehydrogenase / enoyl-CoA hydratase / 3-hydroxybutyryl-CoA epimerase / enoyl-CoA isomerase: B5D82_10725; 3-hydroxyacyl-CoA dehydrogenase: B5D82_05430, B5D82_10985.
Step 8: 3-Oxotetradecanoyl-CoA <=> Lauroyl-CoA + Acetyl-CoA. Lauroyl-CoA + Acetyl-CoA <=> CoA + 3-Oxotetradecanoyl-CoA (R03858, EC 2.3.1.16). Catalysed by acetyl-CoA acyltransferase: fadI, B5D82_10730.
Step 9: Lauroyl-CoA => 2-trans-Dodecenoyl-CoA. Lauroyl-CoA + FAD <=> 2-trans-Dodecenoyl-CoA + FADH2 (R03857, EC 1.3.8.7, 1.3.99.-). Catalysed by acyl-CoA dehydrogenase: B5D82_17950; acyl-CoA dehydrogenase: fadE.
Step 10: 2-trans-Dodecenoyl-CoA <=> (S)-3-Hydroxydodecanoyl-CoA. (S)-3-Hydroxydodecanoyl-CoA <=> 2-trans-Dodecenoyl-CoA + H2O (R04170, EC 4.2.1.17). Catalysed by enoyl-CoA hydratase: B5D82_11035; 3-hydroxyacyl-CoA dehydrogenase / enoyl-CoA hydratase / 3-hydroxybutyryl-CoA epimerase: B5D82_02050; 3-hydroxyacyl-CoA dehydrogenase / enoyl-CoA hydratase / 3-hydroxybutyryl-CoA epimerase / enoyl-CoA isomerase: B5D82_10725.
Step 11: (S)-3-Hydroxydodecanoyl-CoA <=> 3-Oxododecanoyl-CoA. (S)-3-Hydroxydodecanoyl-CoA + NAD+ <=> 3-Oxododecanoyl-CoA + NADH + H+ (R04741, EC 1.1.1.35). Catalysed by 3-hydroxyacyl-CoA dehydrogenase / enoyl-CoA hydratase / 3-hydroxybutyryl-CoA epimerase: B5D82_02050; 3-hydroxyacyl-CoA dehydrogenase / enoyl-CoA hydratase / 3-hydroxybutyryl-CoA epimerase / enoyl-CoA isomerase: B5D82_10725; 3-hydroxyacyl-CoA dehydrogenase: B5D82_05430, B5D82_10985.
Step 12: 3-Oxododecanoyl-CoA <=> Decanoyl-CoA + Acetyl-CoA. Decanoyl-CoA + Acetyl-CoA <=> CoA + 3-Oxododecanoyl-CoA (R04742, EC 2.3.1.16). Catalysed by acetyl-CoA acyltransferase: fadI, B5D82_10730.
Step 13: Decanoyl-CoA => trans-Dec-2-enoyl-CoA. Decanoyl-CoA + FAD <=> trans-Dec-2-enoyl-CoA + FADH2 (R04754, EC 1.3.8.7, 1.3.99.-). Catalysed by acyl-CoA dehydrogenase: B5D82_17950; acyl-CoA dehydrogenase: fadE.
Step 14: trans-Dec-2-enoyl-CoA <=> (S)-Hydroxydecanoyl-CoA. (S)-Hydroxydecanoyl-CoA <=> trans-Dec-2-enoyl-CoA + H2O (R04744, EC 4.2.1.17). Catalysed by enoyl-CoA hydratase: B5D82_11035; 3-hydroxyacyl-CoA dehydrogenase / enoyl-CoA hydratase / 3-hydroxybutyryl-CoA epimerase: B5D82_02050; 3-hydroxyacyl-CoA dehydrogenase / enoyl-CoA hydratase / 3-hydroxybutyryl-CoA epimerase / enoyl-CoA isomerase: B5D82_10725.
Step 15: (S)-Hydroxydecanoyl-CoA <=> 3-Oxodecanoyl-CoA. (S)-Hydroxydecanoyl-CoA + NAD+ <=> 3-Oxodecanoyl-CoA + NADH + H+ (R04743, EC 1.1.1.35). Catalysed by 3-hydroxyacyl-CoA dehydrogenase: B5D82_05430, B5D82_10985.
Step 16: 3-Oxodecanoyl-CoA <=> Octanoyl-CoA + Acetyl-CoA. Octanoyl-CoA + Acetyl-CoA <=> CoA + 3-Oxodecanoyl-CoA (R03778, EC 2.3.1.16). Catalysed by acetyl-CoA acyltransferase: fadI, B5D82_10730.
Step 17: Octanoyl-CoA => trans-Oct-2-enoyl-CoA. Octanoyl-CoA + FAD <=> trans-Oct-2-enoyl-CoA + FADH2 (R03777, EC 1.3.8.7, 1.3.99.-). Catalysed by acyl-CoA dehydrogenase: B5D82_17950; acyl-CoA dehydrogenase: fadE.
Step 18: trans-Oct-2-enoyl-CoA <=> (S)-3-Hydroxyoctanoyl-CoA. (S)-3-Hydroxyoctanoyl-CoA <=> trans-Oct-2-enoyl-CoA + H2O (R04746, EC 4.2.1.17). Catalysed by enoyl-CoA hydratase: B5D82_11035; 3-hydroxyacyl-CoA dehydrogenase / enoyl-CoA hydratase / 3-hydroxybutyryl-CoA epimerase: B5D82_02050; 3-hydroxyacyl-CoA dehydrogenase / enoyl-CoA hydratase / 3-hydroxybutyryl-CoA epimerase / enoyl-CoA isomerase: B5D82_10725.
Step 19: (S)-3-Hydroxyoctanoyl-CoA <=> 3-Oxooctanoyl-CoA. (S)-3-Hydroxyoctanoyl-CoA + NAD+ <=> 3-Oxooctanoyl-CoA + NADH + H+ (R04745, EC 1.1.1.35). Catalysed by 3-hydroxyacyl-CoA dehydrogenase / enoyl-CoA hydratase / 3-hydroxybutyryl-CoA epimerase: B5D82_02050; 3-hydroxyacyl-CoA dehydrogenase / enoyl-CoA hydratase / 3-hydroxybutyryl-CoA epimerase / enoyl-CoA isomerase: B5D82_10725; 3-hydroxyacyl-CoA dehydrogenase: B5D82_05430, B5D82_10985.
Step 20: 3-Oxooctanoyl-CoA <=> Hexanoyl-CoA + Acetyl-CoA. Hexanoyl-CoA + Acetyl-CoA <=> CoA + 3-Oxooctanoyl-CoA (R04747, EC 2.3.1.16). Catalysed by acetyl-CoA acyltransferase: fadI, B5D82_10730.
Step 21: Hexanoyl-CoA => trans-Hex-2-enoyl-CoA. Hexanoyl-CoA + FAD <=> trans-Hex-2-enoyl-CoA + FADH2 (R04751, EC 1.3.8.7, 1.3.99.-). Catalysed by acyl-CoA dehydrogenase: B5D82_17950; acyl-CoA dehydrogenase: fadE.
Step 22: trans-Hex-2-enoyl-CoA <=> (S)-Hydroxyhexanoyl-CoA. (S)-Hydroxyhexanoyl-CoA <=> trans-Hex-2-enoyl-CoA + H2O (R04749, EC 4.2.1.17). Catalysed by enoyl-CoA hydratase: B5D82_11035; 3-hydroxyacyl-CoA dehydrogenase / enoyl-CoA hydratase / 3-hydroxybutyryl-CoA epimerase: B5D82_02050; 3-hydroxyacyl-CoA dehydrogenase / enoyl-CoA hydratase / 3-hydroxybutyryl-CoA epimerase / enoyl-CoA isomerase: B5D82_10725.
Step 23: (S)-Hydroxyhexanoyl-CoA <=> 3-Oxohexanoyl-CoA. (S)-Hydroxyhexanoyl-CoA + NAD+ <=> 3-Oxohexanoyl-CoA + NADH + H+ (R04748, EC 1.1.1.35). Catalysed by 3-hydroxyacyl-CoA dehydrogenase / enoyl-CoA hydratase / 3-hydroxybutyryl-CoA epimerase: B5D82_02050; 3-hydroxyacyl-CoA dehydrogenase / enoyl-CoA hydratase / 3-hydroxybutyryl-CoA epimerase / enoyl-CoA isomerase: B5D82_10725; 3-hydroxyacyl-CoA dehydrogenase: B5D82_05430, B5D82_10985.
Step 24: 3-Oxohexanoyl-CoA <=> Butanoyl-CoA + Acetyl-CoA. Acetyl-CoA + Butanoyl-CoA <=> CoA + 3-Oxohexanoyl-CoA (R01177, EC 2.3.1.16, 2.3.1.9). Catalysed by acetyl-CoA C-acetyltransferase: B5D82_11130, B5D82_11180, B5D82_11335, B5D82_15860; acetyl-CoA acyltransferase: fadI, B5D82_10730.
Step 25: Butanoyl-CoA <=> Crotonoyl-CoA. Butanoyl-CoA + FAD <=> FADH2 + Crotonoyl-CoA (R01175, EC 1.3.8.7, 1.3.99.-). Catalysed by acyl-CoA dehydrogenase: B5D82_17950; acyl-CoA dehydrogenase: fadE.
Step 26: Crotonoyl-CoA <=> (S)-3-Hydroxybutanoyl-CoA. (S)-3-Hydroxybutanoyl-CoA <=> Crotonoyl-CoA + H2O (R03026, EC 4.2.1.17). Catalysed by enoyl-CoA hydratase: B5D82_11035; 3-hydroxyacyl-CoA dehydrogenase / enoyl-CoA hydratase / 3-hydroxybutyryl-CoA epimerase: B5D82_02050; 3-hydroxyacyl-CoA dehydrogenase / enoyl-CoA hydratase / 3-hydroxybutyryl-CoA epimerase / enoyl-CoA isomerase: B5D82_10725.
Step 27: (S)-3-Hydroxybutanoyl-CoA <=> Acetoacetyl-CoA. (S)-3-Hydroxybutanoyl-CoA + NAD+ <=> Acetoacetyl-CoA + NADH + H+ (R01975, EC 1.1.1.35). Catalysed by 3-hydroxyacyl-CoA dehydrogenase / enoyl-CoA hydratase / 3-hydroxybutyryl-CoA epimerase: B5D82_02050; 3-hydroxyacyl-CoA dehydrogenase / enoyl-CoA hydratase / 3-hydroxybutyryl-CoA epimerase / enoyl-CoA isomerase: B5D82_10725; 3-hydroxyacyl-CoA dehydrogenase: B5D82_05430, B5D82_10985.
Step 28: Acetoacetyl-CoA <=> Acetyl-CoA. 2 Acetyl-CoA <=> CoA + Acetoacetyl-CoA (R00238, EC 2.3.1.16, 2.3.1.9). Catalysed by acetyl-CoA C-acetyltransferase: B5D82_11130, B5D82_11180, B5D82_11335, B5D82_15860; acetyl-CoA acyltransferase: fadI, B5D82_10730.

[Fatty acid biosynthesis, initiation (module M00082, complete in this genome)]
Step 1: Acetyl-CoA => Malonyl-CoA. ATP + Acetyl-CoA + HCO3- <=> ADP + Orthophosphate + Malonyl-CoA (R00742, EC 6.4.1.2). Catalysed by acetyl-CoA carboxylase, biotin carboxylase subunit: accC (B5D82_10805); acetyl-CoA carboxylase carboxyl transferase subunit alpha: accA (B5D82_16375); acetyl-CoA carboxylase carboxyl transferase subunit beta: B5D82_13055; acetyl-CoA carboxylase biotin carboxyl carrier protein: accB (B5D82_10810).
Step 2: Malonyl-CoA => Malonyl-[acyl-carrier protein]. Malonyl-CoA + Acyl-carrier protein <=> CoA + Malonyl-[acyl-carrier protein] (R01626, EC 2.3.1.39). Catalysed by [acyl-carrier-protein] S-malonyltransferase: B5D82_11670, fabD (B5D82_18545).
Step 3: From the substrate of step 1: Acetyl-CoA => Acetyl-[acyl-carrier protein]. Reaction R01624. No gene is listed for this step.
Step 4: Acetyl-[acyl-carrier protein] + Malonyl-[acyl-carrier protein] => Acetoacetyl-[acp]. Reaction R04355 (B5D82_13025, fabF), as in step 1 of module M00083.
* Alternative to steps 3-4: Acetyl-CoA + Malonyl-[acyl-carrier protein] => Acetoacetyl-[acp]. Acetyl-CoA + Malonyl-[acyl-carrier protein] <=> Acetoacetyl-[acp] + CoA + CO2 (R10707, EC 2.3.1.180). Catalysed by 3-oxoacyl-[acyl-carrier-protein] synthase III: B5D82_03285; acetoacetyl-[acyl-carrier protein] synthase: B5D82_06710.

[Further reactions]
* Hexadecanoic acid => Palmitoyl-CoA. ATP + Hexadecanoic acid + CoA <=> AMP + Palmitoyl-CoA + Diphosphate (R01280, EC 6.2.1.3). Catalysed by long-chain-fatty-acid---CoA ligase: B5D82_12115, B5D82_15080, B5D82_16100, B5D82_17930.
* Hexadecanoyl-[acp] => 3-Oxostearoyl-[acp]. Hexadecanoyl-[acp] + Malonyl-[acyl-carrier protein] <=> 3-Oxostearoyl-[acp] + Acyl-carrier protein + CO2 (R07762, EC 2.3.1.179, 2.3.1.41). Catalysed by 3-oxoacyl-[acyl-carrier-protein] synthase I: B5D82_13025; 3-oxoacyl-[acyl-carrier-protein] synthase II: fabF.
* 3-Oxostearoyl-[acp] => (3R)-3-Hydroxyoctadecanoyl-[acyl-carrier protein]. 3-Oxostearoyl-[acp] + NADPH + H+ <=> (3R)-3-Hydroxyoctadecanoyl-[acyl-carrier protein] + NADP+ (R07763, EC 1.1.1.100). Catalysed by 3-oxoacyl-[acyl-carrier protein] reductase: B5D82_03530, fabG, B5D82_11115, B5D82_11200, B5D82_11340.
* (3R)-3-Hydroxyoctadecanoyl-[acyl-carrier protein] => (2E)-Octadecenoyl-[acp]. (3R)-3-Hydroxyoctadecanoyl-[acyl-carrier protein] <=> (2E)-Octadecenoyl-[acp] + H2O (R07764, EC 2.3.1.-, 4.2.1.-). Catalysed by 3-hydroxyacyl-[acyl-carrier-protein] dehydratase: fabZ.
* Links Stearoyl-CoA and Oleoyl-CoA. Stearoyl-CoA + 2 Ferrocytochrome b5 + Oxygen + 2 H+ <=> Oleoyl-CoA + 2 Ferricytochrome b5 + 2 H2O (R02222, EC 1.14.19.1). Catalysed by stearoyl-CoA desaturase (Delta-9 desaturase): B5D82_10640.

[Modules complete in this genome]
* beta-Oxidation, acyl-CoA synthesis (M00086)
* Fatty acid biosynthesis, initiation (M00082)
* Fatty acid biosynthesis, elongation (M00083)
* beta-Oxidation (M00087)
